One subsystem of AGORA2 Fusobacterium necrophorum subsp funduliforme 1 1 36S, a genome-scale metabolic model of Fusobacterium necrophorum subsp funduliforme 1 1 36S, version 2.01: 12 reactions and 16 genes.

1. Carbamoyl-Phosphate Synthase (Glutamine-Hydrolysing), EC 6.3.5.5
   2 ATP + L-glutamine + H2O + Bicarbonate => 2 ADP + Carbamoyl phosphate + L-glutamate + 2 H+ + phosphate  (cytosol)
   Genes: Fusobacterium_necrophorum_subsp_funduliforme_1_1_36S__.RAST.CDS.1263 and Fusobacterium_necrophorum_subsp_funduliforme_1_1_36S__.RAST.CDS.1264

2. aspartate carbamoyltransferase, EC 2.1.3.2
   L-aspartate + Carbamoyl phosphate => N-Carbamoyl-L-aspartate + H+ + phosphate  (cytosol)
   Genes: Fusobacterium_necrophorum_subsp_funduliforme_1_1_36S__.RAST.CDS.896

3. Dihydroorotase, EC 3.5.2.3
   (S)-dihydroorotate + H2O <=> N-Carbamoyl-L-aspartate + H+  (cytosol)
   Genes: Fusobacterium_necrophorum_subsp_funduliforme_1_1_36S__.RAST.CDS.900

4. CTP Synthase (Glutamine), EC 6.3.4.2
   ATP + L-glutamine + H2O + UTP => ADP + CTP + L-glutamate + 2 H+ + phosphate  (cytosol)

5. dihydoorotic acid dehydrogenase (quinone8), EC 1.3.5.2
   (S)-dihydroorotate + Ubiquinone-8 => Orotate + Ubiquinol-8  (cytosol)
   Genes: Fusobacterium_necrophorum_subsp_funduliforme_1_1_36S__.RAST.CDS.898 and Fusobacterium_necrophorum_subsp_funduliforme_1_1_36S__.RAST.CDS.897

6. Orotidine-5-phosphate pyrophosphate phosphoribosyltransferase, EC 2.4.2.10
   Orotate + 5-Phospho-alpha-D-ribose 1-diphosphate => Orotidine 5-phosphate + Diphosphate  (cytosol)
   Genes: Fusobacterium_necrophorum_subsp_funduliforme_1_1_36S__.RAST.CDS.901

7. Orotidine-5-Phosphate Decarboxylase, EC 4.1.1.23
   H+ + Orotidine 5-phosphate => CO2 + UMP  (cytosol)
   Genes: Fusobacterium_necrophorum_subsp_funduliforme_1_1_36S__.RAST.CDS.899

8. dihydroorotic acid (menaquinone-8), EC 1.3.5.2
   (S)-dihydroorotate + Menaquinone 8 => Menaquinol 8 + Orotate  (cytosol)
   Genes: Fusobacterium_necrophorum_subsp_funduliforme_1_1_36S__.RAST.CDS.897 and Fusobacterium_necrophorum_subsp_funduliforme_1_1_36S__.RAST.CDS.898

9. Uridine Kinase (ATP:Uridine), EC 2.7.1.213, 2.7.1.48
   ATP + Uridine => ADP + H+ + UMP  (cytosol)
   Genes: Fusobacterium_necrophorum_subsp_funduliforme_1_1_36S__.RAST.CDS.1727

10. uridine kinase (GTP:Uridine), EC 2.7.1.48
   GTP + Uridine => GDP + H+ + UMP  (cytosol)
   Genes: Fusobacterium_necrophorum_subsp_funduliforme_1_1_36S__.RAST.CDS.1727

11. uridine kinase (ITP:Uridine), EC 2.7.1.48
   ITP(3-) + Uridine => H+ + IDP(3-) + UMP  (cytosol)
   Genes: Fusobacterium_necrophorum_subsp_funduliforme_1_1_36S__.RAST.CDS.1727

12. yUMP synthetase, EC 4.2.1.70
   alpha-D-Ribose 5-phosphate + uracil <=> H2O + Pseudouridine 5-phosphate  (cytosol)
   Genes: (Fusobacterium_necrophorum_subsp_funduliforme_1_1_36S__.RAST.CDS.245 and Fusobacterium_necrophorum_subsp_funduliforme_1_1_36S__.RAST.CDS.1566) or (Fusobacterium_necrophorum_subsp_funduliforme_1_1_36S__.RAST.CDS.453 and Fusobacterium_necrophorum_subsp_funduliforme_1_1_36S__.RAST.CDS.752 and (Fusobacterium_necrophorum_subsp_funduliforme_1_1_36S__.RAST.CDS.2178 or Fusobacterium_necrophorum_subsp_funduliforme_1_1_36S__.RAST.CDS.662) and unknown gene and Fusobacterium_necrophorum_subsp_funduliforme_1_1_36S__.RAST.CDS.869 and unknown gene)

Genes: Fusobacterium_necrophorum_subsp_funduliforme_1_1_36S__.RAST.CDS.896, Fusobacterium_necrophorum_subsp_funduliforme_1_1_36S__.RAST.CDS.1263, Fusobacterium_necrophorum_subsp_funduliforme_1_1_36S__.RAST.CDS.1264, Fusobacterium_necrophorum_subsp_funduliforme_1_1_36S__.RAST.CDS.898, Fusobacterium_necrophorum_subsp_funduliforme_1_1_36S__.RAST.CDS.897, Fusobacterium_necrophorum_subsp_funduliforme_1_1_36S__.RAST.CDS.900, Fusobacterium_necrophorum_subsp_funduliforme_1_1_36S__.RAST.CDS.899, Fusobacterium_necrophorum_subsp_funduliforme_1_1_36S__.RAST.CDS.901, Fusobacterium_necrophorum_subsp_funduliforme_1_1_36S__.RAST.CDS.1727, Fusobacterium_necrophorum_subsp_funduliforme_1_1_36S__.RAST.CDS.245, Fusobacterium_necrophorum_subsp_funduliforme_1_1_36S__.RAST.CDS.1566, Fusobacterium_necrophorum_subsp_funduliforme_1_1_36S__.RAST.CDS.453, Fusobacterium_necrophorum_subsp_funduliforme_1_1_36S__.RAST.CDS.752, Fusobacterium_necrophorum_subsp_funduliforme_1_1_36S__.RAST.CDS.2178, Fusobacterium_necrophorum_subsp_funduliforme_1_1_36S__.RAST.CDS.662, Fusobacterium_necrophorum_subsp_funduliforme_1_1_36S__.RAST.CDS.869

Subsystem: Pyrimidine synthesis